One subsystem of AGORA2 Escherichia sp TW09308, a genome-scale metabolic model of Escherichia sp TW09308, version 2.01: 30 reactions and 24 genes.

1. 3-deoxy-D-manno-octulosonic-acid 8-phosphate synthease, reversible, EC 2.5.1.55
   D-Arabinose 5-phosphate + H2O + Phosphoenolpyruvate ⇌ 3-Deoxy-D-manno-octulosonate 8-phosphate + phosphate  (cytosol)
   Genes: ESM_RS0100985

2. 3-deoxy-manno-octulosonate-8-phosphatase, EC 3.1.3.45
   H2O + 3-Deoxy-D-manno-octulosonate 8-phosphate → 3-Deoxy-D-manno-2-octulosonate + phosphate  (cytosol)
   Genes: ESM_RS0115980

3. 3-deoxy-manno-octulosonate cytidylyltransferase, EC 2.7.7.38
   CTP + 3-Deoxy-D-manno-2-octulosonate → CMP-3-deoxy-D-manno-octulosonate + Diphosphate  (cytosol)
   Genes: ESM_RS0105745 or ESM_RS0113480

4. 3-deoxy-D-manno-octulosonic acid transferase, EC 2.4.99.13
   CMP-3-deoxy-D-manno-octulosonate + KDO-lipid IV(A) ⇌ CMP + H+ + KDO(2)-lipid IV(A)  (cytosol)

5. Endotoxin Synthesis (lauroyl transferase), EC 2.3.1.-
   Dodecanoyl-ACP (n-C12:0ACP) + KDO(2)-lipid IV(A) → acyl carrier protein + KDO(2)-lipid IV(A) with laurate  (cytosol)
   Genes: ESM_RS0115010 or ESM_RS0102875 or ESM_RS0107350

6. Endotoxin Synthesis (myristoyl transferase), EC 2.3.1.-
   KDO(2)-lipid IV(A) with laurate + Myristoyl-ACP (n-C14:0ACP) → acyl carrier protein + KDO(2)-lipid (A)  (cytosol)

7. heptosyltransferase I (LPS core synthesis), EC 2.4.1.-
   ADP-L-glycero-D-manno-heptose + KDO(2)-lipid (A) → ADP + H+ + heptosyl-kdo2-lipidA  (cytosol)
   Genes: ESM_RS0103835

8. heptosyltransferase II (LPS core synthesis), EC 2.4.1.-
   ADP-L-glycero-D-manno-heptose + heptosyl-kdo2-lipidA → ADP + H+ + heptosyl-heptosyl-kdo2-lipidA  (cytosol)
   Genes: ESM_RS0103840

9. LPS heptose kinase I (LPS core synthesis), EC 2.7.1.166
   ATP + heptosyl-heptosyl-kdo2-lipidA → ADP + H+ + phospho-heptosyl-heptosyl-kdo2-lipidA  (cytosol)
   Genes: ESM_RS0103790

10. heptosyltransferase III (LPS core synthesis), EC 2.4.1.-
   ADP-L-glycero-D-manno-heptose + phospho-heptosyl-heptosyl-kdo2-lipidA → ADP + H+ + heptosyl-phospho-heptosyl-heptosyl-kdo2-lipidA  (cytosol)
   Genes: ESM_RS0103780

11. LPS heptose kinase II (LPS core synthesis), EC 2.7.1.167
   ATP + heptosyl-phospho-heptosyl-heptosyl-kdo2-lipidA → ADP + H+ + phospho-heptosyl-phospho-heptosyl-heptosyl-kdo2-lipidA  (cytosol)
   Genes: ESM_RS0103815

12. 3-deoxy-D-manno-octulosonic acid transferase III (LPS core biosynthesis), EC 2.4.99.12
   CMP-3-deoxy-D-manno-octulosonate + phospho-heptosyl-phospho-heptosyl-heptosyl-kdo2-lipidA → CMP + H+ + kdo-phospho-heptosyl-phospho-heptosyl-heptosyl-kdo2-lipidA  (cytosol)
   Genes: ESM_RS0103820

13. rhamnosyltransferase I (LPS core biosynthesis), EC 2.4.1.-
   dTDP-L-rhamnose + kdo-phospho-heptosyl-phospho-heptosyl-heptosyl-kdo2-lipidA → dTDP + H+ + inner core oligosaccharide lipid A (E coli)  (cytosol)

14. glucosyltransferase I (LPS core synthesis), EC 2.4.1.-
   inner core oligosaccharide lipid A (E coli) + UDPglucose → glucosyl-inner core oligosaccharide lipid A + H+ + UDP  (cytosol)
   Genes: ESM_RS0103785

15. galactosyltransferase I (LPS core synthesis), EC 2.4.1.-
   glucosyl-inner core oligosaccharide lipid A + UDPglucose → galactosyl-glucosyl-inner core oligosaccharide lipid A + H+ + UDP  (cytosol)
   Genes: ESM_RS0103800

16. glucosyltransferase II (LPS core synthesis), EC 2.4.1.-
   galactosyl-glucosyl-inner core oligosaccharide lipid A + UDPglucose → glucosyl-galactosyl-glucosyl-inner core oligosaccharide lipid A + H+ + UDP  (cytosol)

17. glucosyltransferase III (LPS core synthesis), EC 2.4.1.-
   glucosyl-galactosyl-glucosyl-inner core oligosaccharide lipid A + UDPglucose → glucosyl-glucosyl-galactosyl-glucosyl-inner core oligosaccharide lipid A + H+ + UDP  (cytosol)

18. heptosyltransferase IV (LPS core synthesis), EC 2.4.1.56
   ADP-L-glycero-D-manno-heptose + glucosyl-glucosyl-galactosyl-glucosyl-inner core oligosaccharide lipid A → ADP + core oligosaccharide lipid A + H+  (cytosol)
   Genes: ESM_RS0103825

19. 3-deoxy-D-manno-octulosonic acid transferase, EC 2.4.99.12
   CMP-3-deoxy-D-manno-octulosonate + 2,3,23-Tetrakis(beta-hydroxymyristoyl)-D-glucosaminyl-1,6-beta-D-glucosamine 1,4-bisphosphate → CMP + H+ + KDO-lipid IV(A)  (cytosol)

20. sedoheptulose 7-phosphate isomerase (reversible), EC 5.3.1.-
   Sedoheptulose 7-phosphate ⇌ D-Glycero-D-manno-heptose 7-phosphate  (cytosol)

21. D-glycero-D-manno-heptose 7-phosphate kinase, EC 2.7.1.167, 2.7.7.70
   ATP + D-Glycero-D-manno-heptose 7-phosphate → ADP + D-Glycero-D-manno-heptose 1,7-bisphosphate + H+  (cytosol)

22. D-glycero-D-manno-heptose 1,7-bisphosphate phosphatase, EC 3.1.3.82, 3.1.3.83
   D-Glycero-D-manno-heptose 1,7-bisphosphate + H2O → D-Glycero-D-manno-heptose 1-phosphate + phosphate  (cytosol)
   Genes: ESM_RS0110410

23. D-glycero-D-manno-hepose 1-phosphate adenyltransferase, EC 2.7.1.167, 2.7.7.70
   ATP + D-Glycero-D-manno-heptose 1-phosphate + H+ → ADP-D-glycero-D-manno-heptose + Diphosphate  (cytosol)

24. ADP-D-glycero-D-manno-heptose epimerase, EC 5.1.3.20
   ADP-D-glycero-D-manno-heptose → ADP-L-glycero-D-manno-heptose  (cytosol)
   Genes: ESM_RS0103845

25. dTDP-4-dehydrorhamnose reductase, reversible, EC 1.1.1.133
   dTDP-4-dehydro-6-deoxy-L-mannose(2-) + H+ + NADPH ⇌ dTDP-L-rhamnose + NADP+  (cytosol)
   Genes: ESM_RS0119535

26. UDP-3-O-acetylglucosamine deacetylase, EC 3.5.1.108
   H2O + UDP-3-O-(3-hydroxytetradecanoyl)-N-acetylglucosamine → Acetate + UDP-3-O-(3-hydroxytetradecanoyl)-D-glucosamine  (cytosol)
   Genes: ESM_RS0110935

27. UDP-3-O-(3-hydroxymyristoyl)glucosamine acyltransferase, EC 2.3.1.191
   (R)-3-Hydroxytetradecanoyl-[acyl-carrier protein] + UDP-3-O-(3-hydroxytetradecanoyl)-D-glucosamine → acyl carrier protein + H+ + UDP-2,3-bis(3-hydroxytetradecanoyl)glucosamine  (cytosol)
   Genes: ESM_RS0110520

28. Lipid A disaccaride synthase, EC 2.4.1.182
   2,3-Bis(3-hydroxytetradecanoyl)-beta-D-glucosaminyl 1-phosphate + UDP-2,3-bis(3-hydroxytetradecanoyl)glucosamine → H+ + Lipid A Disaccharide + UDP  (cytosol)
   Genes: ESM_RS0110505

29. Tetraacyldisaccharide 4kinase, EC 2.7.1.130
   ATP + Lipid A Disaccharide → ADP + H+ + 2,3,23-Tetrakis(beta-hydroxymyristoyl)-D-glucosaminyl-1,6-beta-D-glucosamine 1,4-bisphosphate  (cytosol)
   Genes: ESM_RS0105730

30. UDP-sugar hydrolase, EC 3.6.1.45
   H2O + UDP-2,3-bis(3-hydroxytetradecanoyl)glucosamine → 2 H+ + 2,3-Bis(3-hydroxytetradecanoyl)-beta-D-glucosaminyl 1-phosphate + UMP  (cytosol)
   Genes: ESM_RS0120760

Subsystem: Lipopolysaccharide biosynthesis